Cardiolipin Biosynthesis CL(11:0/12:0/19:0/i-20:0) (PW184865)

Organism: Homo sapiens
Category: Metabolic

Description:
Cardiolipin (CL) is an important component of the inner mitochondrial membrane where it constitutes about 20% of the total lipid composition. It is essential for the optimal function of numerous enzymes that are involved in mitochondrial energy metabolism (Wikipedia). Cardiolipin biosynthesis occurs mainly in the mitochondria, but there also exists an alternative synthesis route for CDP-diacylglycerol that takes place in the endoplasmic reticulum. This second route may supplement this pathway. All membrane-localized enzymes are coloured dark green in the image. First, dihydroxyacetone phosphate (or glycerone phosphate) from glycolysis is used by the cytosolic enzyme glycerol-3-phosphate dehydrogenase [NAD(+)] to synthesize sn-glycerol 3-phosphate. Second, the mitochondrial outer membrane enzyme glycerol-3-phosphate acyltransferase esterifies an acyl-group to the sn-1 position of sn-glycerol 3-phosphate to form 1-acyl-sn-glycerol 3-phosphate (lysophosphatidic acid or LPA). Third, the enzyme 1-acyl-sn-glycerol-3-phosphate acyltransferase converts LPA into phosphatidic acid (PA or 1,2-diacyl-sn-glycerol 3-phosphate) by esterifying an acyl-group to the sn-2 position of the glycerol backbone. PA is then transferred to the inner mitochondrial membrane to continue cardiolipin synthesis. Fourth, magnesium-dependent phosphatidate cytidylyltransferase catalyzes the conversion of PA into CDP-diacylglycerol. Fifth, CDP-diacylglycerol--glycerol-3-phosphate 3-phosphatidyltransferase synthesizes phosphatidylglycerophosphate (PGP). Sixth, phosphatidylglycerophosphatase and protein-tyrosine phosphatase dephosphorylates PGP to form phosphatidylglycerol (PG). Last, cardiolipin synthase catalyzes the synthesis of cardiolipin by transferring a phosphatidyl group from a second CDP-diacylglycerol to PG. It requires a divalent metal cation cofactor.

References:
PMID 16678169, PMID 21173190, PMID 22409430, PMID 18238778